GCA_001025215.1 (dienerlab/2026_strain_course): tunicamycin biosynthesis
Organism: an organism or community that the file does not name
15 reactions and 2 genes.

- H2O + NAD → 2 H+ + AMP + Nicotinamide ribonucleotide in the cytosol. NAD+ phosphohydrolase (EC 3.6.1.23, 3.6.1.9), encoded by AP012330_1_1168 or AP012330_1_1555.
- H2O + FAD → 2 H+ + AMP + FMN in the cytosol. FAD nucleotidohydrolase (EC 3.6.1.23, 3.6.1.9), encoded by AP012330_1_1168 or AP012330_1_1555.
- H2O + UDP-glucose → 2 H+ + UMP + Glucose-1-phosphate in the cytosol. UDP-glucose glucophosphohydrolase (EC 3.6.1.23, 3.6.1.9), encoded by AP012330_1_1168 or AP012330_1_1555.
- H2O + GTP → PPi + 2 H+ + GMP in the cytosol. GTP diphosphohydrolase (diphosphate-forming) (EC 3.6.1.23, 3.6.1.9), encoded by AP012330_1_1168 or AP012330_1_1555.
- H2O + 3-phosphoadenylylsulfate → 2 H+ + Adenosine 3-5-bisphosphate + Sulfate in the cytosol. 3'-phosphoadenylyl-sulfate sulfohydrolase (EC 3.6.1.23, 3.6.1.9), encoded by AP012330_1_1168 or AP012330_1_1555.
- H2O + UTP → PPi + 2 H+ + UMP in the cytosol. Uridine triphosphate pyrophosphohydrolase (EC 3.6.1.23, 3.6.1.9), encoded by AP012330_1_1168 or AP012330_1_1555.
- H2O + ITP → PPi + 2 H+ + IMP in the cytosol. Inosine 5'-triphosphate pyrophosphohydrolase (EC 3.6.1.23, 3.6.1.9), encoded by AP012330_1_1168 or AP012330_1_1555.
- H2O + dGTP → PPi + 2 H+ + dGMP in the cytosol. 2'-Deoxyguanosine 5'-triphosphate diphosphohydrolase (EC 3.6.1.23, 3.6.1.9), encoded by AP012330_1_1168 or AP012330_1_1555.
- H2O + dUTP → PPi + 2 H+ + dUMP in the cytosol. dUTP nucleotidohydrolase (EC 3.6.1.23, 3.6.1.9), encoded by AP012330_1_1168 or AP012330_1_1555.
- H2O + XTP → PPi + 2 H+ + XMP in the cytosol. XTP pyrophosphohydrolase (EC 3.6.1.23, 3.6.1.9), encoded by AP012330_1_1168 or AP012330_1_1555.
- H2O + Deamido-NAD → 2 H+ + AMP + Nicotinate ribonucleotide in the cytosol. Deamino-NAD+ nucleotidohydrolase (EC 3.6.1.23, 3.6.1.9), encoded by AP012330_1_1168 or AP012330_1_1555.
- H2O + Dephospho-CoA → 2 H+ + AMP + Phosphopantetheine in the cytosol. Dephospho-CoA nucleotidohydrolase (EC 3.6.1.23, 3.6.1.9), encoded by AP012330_1_1168 or AP012330_1_1555.
- H2O + dITP → PPi + 2 H+ + dIMP in the cytosol. 2'-Deoxyinosine-5'-triphosphate pyrophosphohydrolase (EC 3.6.1.23, 3.6.1.9), encoded by AP012330_1_1168 or AP012330_1_1555.
- H2O + Dinucleotide → 2 Mononucleotide in the cytosol. Dinucleotide nucleotidohydrolase (EC 3.6.1.23, 3.6.1.9), encoded by AP012330_1_1168 or AP012330_1_1555.
- H2O + 6-Thioinosine-5'-triphosphate → PPi + H+ + 6-Thioinosine 5'-monophosphate in the cytosol. inosine triphosphate pyrophosphatase (EC 3.6.1.23, 3.6.1.9), encoded by AP012330_1_1168 or AP012330_1_1555.